Alginate biosynthesis in an organism or community that the file does not name
Subsystem of SRR9275276.asm1 (Gibbons-Lab/2021_microbiome_course_data), a genome-scale metabolic model of an organism or community that the file does not name. It holds 4 reactions and 2 genes.
The model file names no subsystems; reactions are grouped by the subsystem or pathway that their identifiers have in BiGG, VMH, KEGG or MetaCyc, so a group may be only a fragment of its pathway.

1. GDP mannose 6 dehydrogenase
   GDP-D-mannose + H2O + 2 NAD+ → GDP D mannuronate + 3 H+ + 2 NADH  (cytosol)
   Genes: k141_57_13

2. Prealginate biosynthesis from KT2440
   5 GDP D mannuronate [cytosol] + H2O [cytosol] → 5 GDP [cytosol] + 5 H+ [periplasm] + Prealginate KT2440 beta 1 4 linked copolymers of beta D mannuronic acid 5 units [periplasm]

3. O Acetylation of Alginate  5 units   acetyl coa dependent
   5 Acetyl-CoA [cytosol] + Prealginate KT2440 beta 1 4 linked copolymers of beta D mannuronic acid 5 units [periplasm] → Alginate 5 units of D mannuronate completelly acetylated [periplasm] + 5 CoA [cytosol]
   Genes: k141_43_83

4. Alginate secretion  AlgE dependent
   Alginate 5 units of D mannuronate completelly acetylated [periplasm] → Alginate 5 units of D mannuronate completelly acetylated [extracellular space]

Genes: k141_43_83, k141_57_13